Pentose phosphate pathway - Brevundimonas sp. MF30-B
KEGG pathway brf00030
Organism: Brevundimonas sp. MF30-B (Prokaryotes > Bacteria > Alphaproteobacteria > Brevundimonas)
Derived from the reference map by orthology, which does not show that the pathway is active here.
Only part of this genome's gene assignments is listed here.
Class: Metabolism > Carbohydrate metabolism

Pentose phosphate pathway, non-oxidative phase, fructose-6P => ribose-5P (module M00007, complete in this genome):
Step 1: D-Fructose 6-phosphate + D-Glyceraldehyde 3-phosphate <=> D-Erythrose 4-phosphate + D-Xylulose 5-phosphate (R01067, EC 2.2.1.1). Catalysed by transketolase: tkt (E4M01_06815).
Step 2: D-Erythrose 4-phosphate + D-Fructose 6-phosphate <=> Sedoheptulose 7-phosphate + D-Glyceraldehyde 3-phosphate. Sedoheptulose 7-phosphate + D-Glyceraldehyde 3-phosphate <=> D-Erythrose 4-phosphate + D-Fructose 6-phosphate (R08575, EC 2.2.1.2). Catalysed by transaldolase: fsa (E4M01_04200).
Step 3: Sedoheptulose 7-phosphate + D-Glyceraldehyde 3-phosphate <=> D-Ribose 5-phosphate + D-Xylulose 5-phosphate (R01641, EC 2.2.1.1). Catalysed by transketolase: tkt.
Step 4: D-Xylulose 5-phosphate <=> D-Ribulose 5-phosphate. D-Ribulose 5-phosphate <=> D-Xylulose 5-phosphate (R01529, EC 5.1.3.1). Catalysed by ribulose-phosphate 3-epimerase: E4M01_02675.
Step 5: D-Ribulose 5-phosphate <=> D-Ribose 5-phosphate. D-Ribose 5-phosphate <=> D-Ribulose 5-phosphate (R01056, EC 5.3.1.6). Catalysed by ribose 5-phosphate isomerase A: rpiA (E4M01_11610).

Entner-Doudoroff pathway, glucose-6P => glyceraldehyde-3P + pyruvate (module M00008, complete in this genome):
Step 1: beta-D-Glucose 6-phosphate => D-Glucono-1,5-lactone 6-phosphate. beta-D-Glucose 6-phosphate + NADP+ <=> D-Glucono-1,5-lactone 6-phosphate + NADPH + H+ (R02736, EC 1.1.1.363, 1.1.1.49). Catalysed by glucose-6-phosphate 1-dehydrogenase: zwf (E4M01_00880).
Step 2: D-Glucono-1,5-lactone 6-phosphate => 6-Phospho-D-gluconate. D-Glucono-1,5-lactone 6-phosphate + H2O <=> 6-Phospho-D-gluconate (R02035, EC 3.1.1.31). Catalysed by 6-phosphogluconolactonase: pgl (E4M01_00875).
Step 3: 6-Phospho-D-gluconate => 2-Dehydro-3-deoxy-6-phospho-D-gluconate. 6-Phospho-D-gluconate <=> 2-Dehydro-3-deoxy-6-phospho-D-gluconate + H2O (R02036, EC 4.2.1.12). Catalysed by phosphogluconate dehydratase: E4M01_00870.
Step 4: 2-Dehydro-3-deoxy-6-phospho-D-gluconate <=> D-Glyceraldehyde 3-phosphate + Pyruvate (R05605, EC 4.1.2.14). Catalysed by 2-dehydro-3-deoxyphosphogluconate aldolase / (4S)-4-hydroxy-2-oxoglutarate aldolase: E4M01_04580.

Pentose phosphate pathway (Pentose phosphate cycle) (module M00004, partly present):
Step 1: beta-D-Glucose 6-phosphate => D-Glucono-1,5-lactone 6-phosphate. Reaction R02736 (zwf), as in step 1 of module M00008. Alternatively: beta-D-Glucose 6-phosphate + NAD+ <=> D-Glucono-1,5-lactone 6-phosphate + NADH + H+ (R10907, EC 1.1.1.363). Catalysed by glucose-6-phosphate 1-dehydrogenase: zwf.
Step 2: D-Glucono-1,5-lactone 6-phosphate => 6-Phospho-D-gluconate. Reaction R02035 (pgl), as in step 2 of module M00008.
Step 3: 6-Phospho-D-gluconate => D-Ribulose 5-phosphate. Reaction R01528 or R10221.
Step 4: D-Ribulose 5-phosphate <=> D-Xylulose 5-phosphate. Reaction R01529 (E4M01_02675), as in step 4 of module M00007.
Step 5: From the product of step 3: D-Ribulose 5-phosphate <=> D-Ribose 5-phosphate. Reaction R01056 (rpiA), as in step 5 of module M00007.
Step 6: D-Ribose 5-phosphate + D-Xylulose 5-phosphate <=> Sedoheptulose 7-phosphate + D-Glyceraldehyde 3-phosphate. Reaction R01641 (tkt), as in step 3 of module M00007.
Step 7: Sedoheptulose 7-phosphate + D-Glyceraldehyde 3-phosphate <=> D-Erythrose 4-phosphate + D-Fructose 6-phosphate. Reaction R08575 (fsa), as in step 2 of module M00007.
Step 8: D-Erythrose 4-phosphate + D-Xylulose 5-phosphate <=> D-Fructose 6-phosphate + D-Glyceraldehyde 3-phosphate. Reaction R01067 (tkt), as in step 1 of module M00007.
Step 9: D-Fructose 6-phosphate <=> alpha-D-Glucose 6-phosphate. alpha-D-Glucose 6-phosphate <=> D-Fructose 6-phosphate (R13199, EC 5.3.1.9). Catalysed by glucose-6-phosphate isomerase: E4M01_04325.
Step 10: alpha-D-Glucose 6-phosphate <=> beta-D-Glucose 6-phosphate (R02739, EC 5.3.1.9). Catalysed by glucose-6-phosphate isomerase: E4M01_04325.

Further reactions:
- D-Fructose 1,6-bisphosphate <=> D-Glyceraldehyde 3-phosphate. D-Fructose 1,6-bisphosphate <=> Glycerone phosphate + D-Glyceraldehyde 3-phosphate (R01068, EC 4.1.2.13). Catalysed by fructose-bisphosphate aldolase, class II: E4M01_06055.
- D-Ribose 5-phosphate <=> 5-Phospho-alpha-D-ribose 1-diphosphate. ATP + D-Ribose 5-phosphate <=> AMP + 5-Phospho-alpha-D-ribose 1-diphosphate (R01049, EC 2.7.6.1). Catalysed by ribose-phosphate pyrophosphokinase: E4M01_00515.
- D-Fructose 1,6-bisphosphate => D-Fructose 6-phosphate. D-Fructose 1,6-bisphosphate + H2O <=> D-Fructose 6-phosphate + Orthophosphate (R00762, EC 3.1.3.11). Catalysed by fructose-1,6-bisphosphatase II / sedoheptulose-1,7-bisphosphatase: glpX (E4M01_07785).
- alpha-D-Glucose 6-phosphate <=> beta-D-Fructose 6-phosphate (R02740, EC 5.3.1.9). Catalysed by glucose-6-phosphate isomerase: E4M01_04325.
- D-Ribose <=> D-Ribose 5-phosphate. ATP + D-Ribose <=> ADP + D-Ribose 5-phosphate (R01051, EC 2.7.1.15). Catalysed by ribokinase: E4M01_11250.
- alpha-D-Ribose 1-phosphate <=> D-Ribose 5-phosphate (R01057, EC 5.4.2.2). Catalysed by phosphomannomutase / phosphoglucomutase: E4M01_01545.
- Deoxyribose <=> 2-Deoxy-D-ribose 5-phosphate. 2-Deoxy-D-ribose 5-phosphate + ADP <=> Deoxyribose + ATP (R02750, EC 2.7.1.15). Catalysed by ribokinase: E4M01_11250.
- D-Glucose => D-Glucono-1,5-lactone. D-Glucose + Ubiquinone <=> D-Glucono-1,5-lactone + Ubiquinol (R06620, EC 1.1.5.2). Catalysed by quinoprotein glucose dehydrogenase: E4M01_10155, E4M01_10835.

Modules complete in this genome:
- PRPP biosynthesis, ribose-5P => PRPP (M00005)
- Pentose phosphate pathway, non-oxidative phase, fructose-6P => ribose-5P (M00007)
- Entner-Doudoroff pathway, glucose-6P => glyceraldehyde-3P + pyruvate (M00008)
